Phosphonate and phosphinate metabolism in an organism or community that the file does not name
Subsystem of SRR9220240.asm1 (Gibbons-Lab/2021_microbiome_course_data), a genome-scale metabolic model of an organism or community that the file does not name. It holds 3 reactions and 1 gene.
The model file names no subsystems; reactions are grouped by the subsystem or pathway that their identifiers have in BiGG, VMH, KEGG or MetaCyc, so a group may be only a fragment of its pathway.

1. 2 aminoethylphosphonate pyruvate transaminase (AEPTA)
   2-Aminoethylphosphonate + Pyruvate ⇌ L-Alanine + Phosphonoacetaldehyde + H+  (cytosol)

2. Phosphonoaldehyde dehydrogenase   NADH (PALDO2)
   NADH + O2 + Phosphonoacetaldehyde ⇌ H2O + NAD+ + Phosphonoacetate  (cytosol)

3. Phosphonoacetate hydrolase (PHNACH)
   H2O + Phosphonoacetate → Acetate + Phosphate  (cytosol)
   Genes: k141_934_104